THF biosynthesis in an organism or community that the file does not name
Subsystem of Model Exported from COBRA Toolbox (emilpaulitz/PCM), a genome-scale metabolic model of an organism or community that the file does not name. It holds 10 reactions and 6 genes.

reaction | equation | compartment | EC | gene rule | PMID
Folylpolyglutamate synthase, second glutamate | Adenosine 5-triphosphate + Glutamate + 2 H+, proton + 5,6,7,8-Tetrahydrofolate + 7.36458 prot_G01216 => Adenosine 5-diphosphate + Orthophosphate + THF-L-glutamate; Tetrahydropteroyldiglutamate; | chloroplast | 6.3.2.17 | ATSah_0_5G14710 | -
Folylpolyglutamate synthase, second glutamate (reversible) | Adenosine 5-diphosphate + Orthophosphate + THF-L-glutamate; Tetrahydropteroyldiglutamate; + 7.36458 prot_G01216 => Adenosine 5-triphosphate + Glutamate + 2 H+, proton + 5,6,7,8-Tetrahydrofolate | chloroplast | 6.3.2.17 | ATSah_0_5G14710 | -
Folylpolyglutamate synthase, third glutamate | Adenosine 5-triphosphate + Glutamate + THF-L-glutamate; Tetrahydropteroyldiglutamate; + 7.36458 prot_G01216 => Adenosine 5-diphosphate + Orthophosphate + Tetrahydropteroyltri-L-glutamate | chloroplast | 6.3.2.17 | ATSah_0_5G14710 | -
Folylpolyglutamate synthase, third glutamate (reversible) | Adenosine 5-diphosphate + Orthophosphate + Tetrahydropteroyltri-L-glutamate + 7.36458 prot_G01216 => Adenosine 5-triphosphate + Glutamate + THF-L-glutamate; Tetrahydropteroyldiglutamate; | chloroplast | 6.3.2.17 | ATSah_0_5G14710 | -
chorismate:L-glutamine aminotransferase; 2.6.1.85 | Glutamine + H+, proton + Chorismate + 10.873 prot_G00654 => Glutamate + 4-Amino-4-deoxychorismate | chloroplast | 2.6.1.85 | ATSah_0_2G29400 | -
4-amino-4-deoxychorismate pyruvate-lyase; 4.1.3.38 | 4-Amino-4-deoxychorismate + 2.55903 prot_G00608 + 1.11078 prot_G01359 + 2.42946 prot_G01441 => Pyruvate + H+, proton + 4-Aminobenzoate; p-ABA | chloroplast | 4.1.3.38 | ATSah_0_2G30050 and ATSah_0_5G14450 and ATSah_0_5G56110 | -
p-ABA transporter, precursor for THF production | 4-Aminobenzoate; p-ABA [chloroplast] => 4-Aminobenzoate; p-ABA [cytosol] + THF biosynthesis ex-/import constraint [chloroplast] | several | - | - | -
Tr_THF | 5,6,7,8-Tetrahydrofolate [cytosol] + THF biosynthesis ex-/import constraint [chloroplast] => 5,6,7,8-Tetrahydrofolate [chloroplast] | several | - | - | -
Tr_THF (reversible) | 5,6,7,8-Tetrahydrofolate [chloroplast] => 5,6,7,8-Tetrahydrofolate [cytosol] + THF biosynthesis ex-/import constraint [chloroplast] | several | - | - | -
4-amino-4-deoxychorismate pyruvate-lyase; 4.1.3.38 | 4-Amino-4-deoxychorismate + 2.87959 prot_A0A1I9LMN9 + 2.55903 prot_G00608 + 1.11078 prot_G01359 => Pyruvate + H+, proton + 4-Aminobenzoate; p-ABA | chloroplast | 4.1.3.38 | ATSah_0_2G30050 and ATSah_0_5G56110 and At3g55870 | -